Pathway: Phosphotransferase system (PTS) - Brucella abortus S19
KEGG pathway bmc02060
Organism: Brucella abortus S19 (Prokaryotes > Bacteria > Alphaproteobacteria > Brucella)
Projected from a reference pathway through KEGG orthologs, so not all of it need apply to this organism.
Class: Environmental Information Processing > Membrane transport

Interactions and regulation (reference wiring, genes placed by orthology)
Key: -> activation, -| inhibition, => induced expression, =| repressed expression, --- binding, -+- dissociation, ..> indirect effect, -/- lost interaction, ... state change.
BAbS19_I19630 [ptsH] -> BAbS19_I19620 [manXa] (phosphorylation)
BAbS19_I19620 [manXa] is linked to D-Mannose 6-phosphate (relation type not given)
D-Mannose is linked to BAbS19_I19620 [manXa] (relation type not given)
Nitrogen is linked to BAbS19_I01520 [ptsN] (relation type not given)

Genes
BAbS19_I19630: PtsH, phosphocarrier protein HPr [K02784]
BAbS19_I19620: PTS system fructose subfamily IIA component [K02793; EC 2.7.1.191]
BAbS19_I17530: PEP-utilizing enzyme [K08484; EC 2.7.3.9]
BAbS19_I01520: nitrogen regulatory IIA protein [K02806; EC 2.7.1.-]
